AGORA2 Helicobacter pylori GAM250T: Thiamine metabolism
Organism: Helicobacter pylori GAM250T
7 reactions and 10 genes.
Reactions are grouped by the subsystem they have in other AGORA2 strains.

1. hydroxyethylthiazole kinase, EC 2.7.1.50
   4-Methyl-5-(2-hydroxyethyl)-thiazole + ATP => 4-Methyl-5-(2-phosphoethyl)-thiazole + ADP + H+  (cytoplasm)
   Genes: HMPREF1412_RS09055 or WP_001950386.1

2. thiamine-phosphate diphosphorylase, EC 2.5.1.3
   2-Methyl-4-amino-5-hydroxymethylpyrimidine diphosphate + 4-Methyl-5-(2-phosphoethyl)-thiazole + H+ => Diphosphate + Thiamin monophosphate  (cytoplasm)
   Genes: HMPREF1412_RS09045

3. Thiamine-phosphate diphosphorylase
   2-Methyl-4-amino-5-hydroxymethylpyrimidine diphosphate + 4-Methyl-5-[2-(phosphonooxy)ethyl]-1,3-thiazole-2-carboxylate + 2 H+ <=> CO2 + Diphosphate + Thiamin monophosphate  (cytoplasm)
   Genes: 1159040.3.801_5.peg

4. hydroxymethylpyrimidine kinase (ATP), EC 2.7.1.49
   4-Amino-5-hydroxymethyl-2-methylpyrimidine + ATP => 4-Amino-2-methyl-5-phosphomethylpyrimidine + ADP + H+  (cytoplasm)
   Genes: HMPREF1412_RS09050

5. phosphomethylpyrimidine kinase, EC 2.7.4.7
   4-Amino-2-methyl-5-phosphomethylpyrimidine + ATP => 2-Methyl-4-amino-5-hydroxymethylpyrimidine diphosphate + ADP  (cytoplasm)
   Genes: 1159040.3.802_18.peg

6. thiazole phosphate synthesis
   ATP + L-cysteine + 1-deoxy-D-xylulose 5-phosphate + L-tyrosine => 4-Hydroxy-benzyl alcohol + 4-Methyl-5-(2-phosphoethyl)-thiazole + L-alanine + AMP + CO2 + H2O + H+ + Diphosphate  (cytoplasm)
   Genes: (HMPREF1412_RS06800 or HMPREF1412_RS08635) and unknown gene and HMPREF1412_RS08895 and unknown genes

7. Thiamin Pyrophosphokinase (Ec 2.7.6.2)
   ATP + Thiamin => AMP + H+ + Thiamine diphosphate  (cytoplasm)
   Genes: HMPREF1412_RS03350